One subsystem of SRR9222076.asm1 (Gibbons-Lab/2021_microbiome_course_data), a genome-scale metabolic model of an organism or community that the file does not name: 20 reactions and 18 genes.
The model file names no subsystems; reactions are grouped by the subsystem or pathway that their identifiers have in BiGG, VMH, KEGG or MetaCyc, so a group may be only a fragment of its pathway.

reaction | equation | compartment | EC | gene rule | PMID
Amidase | H2O + 2 Phenylacetamide → Ammonium + Phenylacetic acid | cytosol | 3.5.1.11, 3.5.1.4 | k141_103_6 | -
3-deoxy-D-arabino-heptulosonate 7-phosphate synthetase | D-Erythrose 4-phosphate + H2O + Phosphoenolpyruvate → 2-Dehydro-3-deoxy-D-arabino-heptonate 7-phosphate + Phosphate | cytosol | 2.5.1.54 | k141_103_67 or k141_92_63 | -
3-dehydroquinate synthase | 2-Dehydro-3-deoxy-D-arabino-heptonate 7-phosphate → 3-Dehydroquinate + Phosphate | cytosol | 4.2.3.4 | k141_103_64 | -
3-dehydroquinate dehydratase, irreversible | 3-Dehydroquinate → 3-Dehydroshikimate + H2O | cytosol | 4.2.1.10 | k141_103_64 or k141_103_70 or k141_49_46 | -
Shikimate dehydrogenase | 3-Dehydroshikimate + H+ + Nicotinamide adenine dinucleotide phosphate - reduced ⇌ Nicotinamide adenine dinucleotide phosphate + Shikimate | cytosol | 1.1.1.25, 1.1.1.282 | k141_103_64 or k141_103_66 | -
Shikimate kinase | ATP + Shikimate → ADP + H+ + Shikimate 5-phosphate | cytosol | 2.7.1.71 | k141_103_64 or k141_103_66 or k141_173_27 | -
3-phosphoshikimate 1-carboxyvinyltransferase | Phosphoenolpyruvate + Shikimate 5-phosphate ⇌ 5-O-(1-Carboxyvinyl)-3-phosphoshikimate + Phosphate | cytosol | 2.5.1.19 | k141_103_64 or k141_103_68 | -
Chorismate synthase | 5-O-(1-Carboxyvinyl)-3-phosphoshikimate → Chorismate + Phosphate | cytosol | 4.2.3.5 | k141_103_65 | -
Chorismate mutase | Chorismate → Prephenate | cytosol | 5.4.99.5 | k141_100_16 or k141_103_60 or k141_103_67 or k141_173_25 or k141_92_63 | -
Prephenate dehydrogenase | Nicotinamide adenine dinucleotide + Prephenate → 3-(4-Hydroxyphenyl)pyruvate + CO2 + Nicotinamide adenine dinucleotide - reduced | cytosol | 1.3.1.12 | k141_103_69 | -
Tyrosine transaminase | 2-Oxoglutarate + L-Tyrosine ⇌ 3-(4-Hydroxyphenyl)pyruvate + L-Glutamate | cytosol | 2.6.1.1, 2.6.1.5, 2.6.1.57, 2.6.1.9 | k141_128_28 or k141_81_246 or k141_81_66 | -
Tyrosine transaminase  irreversible | 3-(4-Hydroxyphenyl)pyruvate + L-Glutamate → 2-Oxoglutarate + L-Tyrosine | cytosol | 2.6.1.1, 2.6.1.5, 2.6.1.57, 2.6.1.9 | k141_81_246 | -
Phenylalanine transaminase | 2-Oxoglutarate + L-Phenylalanine ⇌ L-Glutamate + Phenylpyruvate | cytosol | 2.6.1.1, 2.6.1.5, 2.6.1.57, 2.6.1.9 | k141_128_28 or k141_81_246 or k141_81_66 | -
Prephenate dehydratase | H+ + Prephenate → CO2 + H2O + Phenylpyruvate | cytosol | 4.2.1.51, 4.2.1.91 | k141_103_60 | -
Indole 3 pyruvate decarboxylase | H+ + Indolepyruvate ⇌ CO2 + Indole 3 acetaldehyde | cytosol | 4.1.1.43, 4.1.1.74 | - | -
Aldehyde dehydrogenase  indole 3 acetaldehyde  NADP | H2O + Indole 3 acetaldehyde + Nicotinamide adenine dinucleotide phosphate → 2 H+ + Indole 3 acetate + Nicotinamide adenine dinucleotide phosphate - reduced | cytosol | 1.2.1.5 | k141_159_48 | -
Anthranilate phosphoribosyltransferase | Anthranilate + 5-Phospho-alpha-D-ribose 1-diphosphate → Diphosphate + N-(5-Phospho-D-ribosyl)anthranilate | cytosol | 2.4.2.18 | - | -
Phosphoribosylanthranilate isomerase (irreversible) | N-(5-Phospho-D-ribosyl)anthranilate → 1-(2-Carboxyphenylamino)-1-deoxy-D-ribulose 5-phosphate | cytosol | 5.3.1.24 | - | -
Indole-3-glycerol-phosphate synthase | 1-(2-Carboxyphenylamino)-1-deoxy-D-ribulose 5-phosphate + H+ → C'-(3-Indolyl)-glycerol 3-phosphate + CO2 + H2O | cytosol | 4.1.1.48 | - | -
Tryptophan synthase (indoleglycerol phosphate) | C'-(3-Indolyl)-glycerol 3-phosphate + L-Serine → Glyceraldehyde 3-phosphate + H2O + L-Tryptophan | cytosol | 4.2.1.20 | - | -

Subsystem: Tyrosine, Tryptophan, and Phenylalanine Metabolism